Path2Models BMID000000140586: Phosphonate and phosphinate metabolism
Organism: Haemophilus ducreyi (strain 35000HP / ATCC 700724)
1 reaction and 1 gene.
The model assigns no subsystems; reactions are grouped by the KEGG pathway of their KEGG reaction, so a group may be only a fragment of its pathway. Arrows are two-way because the pipeline did not curate directions.

- H2O + hydrogen phosphonatoacetate(2-) ⇌ H(+) + acetate + phosphate in the intracellular. Phosphonoacetate phosphonohydrolase (EC 3.11.1.2), encoded by HD0781. KEGG R00318.